Starch and sucrose metabolism in an organism or community that the file does not name
Subsystem of P3_C3 (Mvgnu/glyclact), a genome-scale metabolic model of an organism or community that the file does not name. It holds 7 reactions and 9 genes.
The model file names no subsystems; reactions are grouped by the subsystem or pathway that their identifiers have in BiGG, VMH, KEGG or MetaCyc, so a group may be only a fragment of its pathway.

1. 6PHBG_2
   Cellobiose 6 phosphate C12H21O14P + H2O => D-Glucose 6-phosphate + D-Glucose + 2 H+  (cytosol)
   Genes: POJMIMBI_00599

2. Maltose 6  phosphate glucosidase, EC 3.2.1.122
   H2O + Maltose 6'-phosphate <=> D-Glucose 6-phosphate + D-Glucose  (cytosol)

3. Beta-glucosidase, EC 3.2.1.21, 3.2.1.74
   Cellobiose + H2O <=> 2 D-Glucose  (cytosol)
   Genes: POJMIMBI_01456

4. Beta-glucoside kinase
   ATP + Cellobiose + H2O => ADP + D-Glucose 6-phosphate + D-Glucose + H+  (cytosol)
   Genes: POJMIMBI_02182

5. Alpha glucosidase, EC 3.2.1.20
   H2O + Maltose => 2 D-Glucose  (cytosol)
   Genes: POJMIMBI_00606 or POJMIMBI_00925 or POJMIMBI_01810

6. Maltose phosphorylase, EC 2.4.1.8
   Maltose + Phosphate => Beta D Glucose 1 phosphate + D-Glucose  (cytosol)
   Genes: POJMIMBI_00049 or POJMIMBI_00605

7. MNXR86162
   Maltose + Phosphate => H2O + Maltose 6'-phosphate  (cytosol)
   Genes: POJMIMBI_02063